KBase model GCF_000019845.1: Phenylalanine metabolism
Organism: Beijerinckia indica subsp. indica ATCC 9039
3 reactions and 5 genes.
The model file names no subsystems; reactions are grouped by the subsystem or pathway that their identifiers have in BiGG, VMH, KEGG or MetaCyc, so a group may be only a fragment of its pathway.

1. (S)-3-hydroxyacyl-CoA:NAD+ oxidoreductase, EC 1.1.1.157, 1.1.1.35
   NAD + 4 H+ + (3S)-3-Hydroxyadipyl-CoA <-> NADH + 3-Oxoadipyl-CoA  (cytosol)
   Genes: BIND_RS16590 and BIND_RS08900

2. 2-oxopent-4-enoate hydratase, EC 4.2.1.80
   H2O + Oxopent-4-enoate -> 4-Hydroxy-2-oxovalerate  (cytosol)
   Genes: BIND_RS03210

3. L-Phenylalanine:2-oxoglutarate aminotransferase, EC 2.6.1.1, 2.6.1.5, 2.6.1.57
   2-Oxoglutarate + L-Phenylalanine <-> L-Glutamate + Phenylpyruvate  (cytosol)
   Genes: BIND_RS18300 or BIND_RS01560 or BIND_RS18300